Purine synthesis in Escherichia coli 96 0107
Subsystem of AGORA2 Escherichia coli 96 0107, a genome-scale metabolic model of Escherichia coli 96 0107, version 2.01. It holds 13 reactions and 13 genes.

1. adenylsuccinate lyase, EC 4.3.2.2
   N6-(1,2-Dicarboxyethyl)-AMP <-> AMP + Fumarate  (cytosol)
   Genes: (BD89_RS16715 or WP_000423729.1) or (WP_000423729.1 or BD89_RS16715)

2. adenylosuccinate lyase, EC 4.3.2.2
   (S)-2-[5-Amino-1-(5-phospho-D-ribosyl)imidazole-4-carboxamido]succinate <-> 5-Amino-1-(5-Phospho-D-ribosyl)imidazole-4-carboxamide + Fumarate  (cytosol)
   Genes: (BD89_RS16715 or WP_000423729.1) or (WP_000423729.1 or BD89_RS16715)

3. Phosphoribosylaminoimidazolecarboxamide Formyltransferase, EC 2.1.2.3
   10-Formyltetrahydrofolate + 5-Amino-1-(5-Phospho-D-ribosyl)imidazole-4-carboxamide <-> 5-Formamido-1-(5-phospho-D-ribosyl)imidazole-4-carboxamide + 5,6,7,8-Tetrahydrofolate  (cytosol)
   Genes: 1005415.3.4938_12.peg

4. IMP Cyclohydrolase, EC 2.1.2.3, 3.5.4.10
   Water + IMP <-> 5-Formamido-1-(5-phospho-D-ribosyl)imidazole-4-carboxamide  (cytosol)
   Genes: 1005415.3.4938_12.peg

5. Glutamine Phosphoribosyldiphosphate Amidotransferase, EC 2.4.2.14
   L-glutamine + Water + 5-Phospho-alpha-D-ribose 1-diphosphate -> L-glutamate + Diphosphate + 5-Phospho-beta-D-ribosylamine  (cytosol)
   Genes: 1005415.3.3120.peg

6. phosphoribosylglycinamide synthetase, EC 6.3.4.13
   ATP + Glycine + 5-Phospho-beta-D-ribosylamine -> ADP + N1-(5-Phospho-D-ribosyl)glycinamide + proton + hydrogenphosphate  (cytosol)
   Genes: 1005415.3.4937.peg

7. phosphoribosylglycinamide formyltransferase, irreversible, EC 2.1.2.2
   10-Formyltetrahydrofolate + N1-(5-Phospho-D-ribosyl)glycinamide -> N2-Formyl-N1-(5-phospho-D-ribosyl)glycinamide + proton + 5,6,7,8-Tetrahydrofolate  (cytosol)
   Genes: 1005415.3.3300_3.peg

8. Phosphoribosylformylglycinamidine Synthase, EC 6.3.5.3
   ATP + N2-Formyl-N1-(5-phospho-D-ribosyl)glycinamide + L-glutamine + Water -> ADP + 2-(Formamido)-N1-(5-phospho-D-ribosyl)acetamidine + L-glutamate + proton + hydrogenphosphate  (cytosol)
   Genes: 1005415.3.3366_5_6.peg or 1005415.3.3366_5_6.peg

9. phosphoribosylaminoimidazole synthase, EC 6.3.3.1
   ATP + 2-(Formamido)-N1-(5-phospho-D-ribosyl)acetamidine -> ADP + 5-amino-1-(5-phospho-D-ribosyl)imidazole + 2 proton + hydrogenphosphate  (cytosol)
   Genes: 1005415.3.3299_8.peg

10. Phosphoribosylaminoimidazole carboxylase, EC 4.1.1.21
   5-amino-1-(5-phospho-D-ribosyl)imidazole + ATP + Bicarbonate -> 5-amino-1-(5-phospho-D-ribosyl)imidazole-4-carboxylate + ADP + proton + hydrogenphosphate  (cytosol)
   Genes: 1005415.3.778_15.peg

11. phosphoribosylaminoimidazolesuccinocarboxamide synthase, EC 6.3.2.6
   5-amino-1-(5-phospho-D-ribosyl)imidazole-4-carboxylate + L-aspartate + ATP -> (S)-2-[5-Amino-1-(5-phospho-D-ribosyl)imidazole-4-carboxamido]succinate + ADP + proton + hydrogenphosphate  (cytosol)
   Genes: 1005415.3.3275_10.peg

12. GAR transformylase-T, EC 2.1.2.-
   ATP + Formate + N1-(5-Phospho-D-ribosyl)glycinamide -> ADP + N2-Formyl-N1-(5-phospho-D-ribosyl)glycinamide + proton + hydrogenphosphate  (cytosol)
   Genes: WP_000173471.1 or BD89_RS12600

13. Insosine Kinase, EC 2.7.1.73
   ATP + Inosine -> ADP + proton + IMP  (cytosol)
   Genes: BD89_RS20975